# Biosynthesis of nucleotide sugars - Mycoplasma amphoriforme
KEGG pathway mamp01250
Organism: Mycoplasma amphoriforme (Prokaryotes > Bacteria > Mycoplasmatota > Mycoplasma)
Derived from the reference map by orthology, which does not show that the pathway is active here.
Class: Pathway map

[UDP-Glc biosynthesis, Glc => UDP-Glc (module M00549, complete in this genome)]
(1) alpha-D-Glucose => alpha-D-Glucose 6-phosphate. ATP + alpha-D-Glucose <=> ADP + alpha-D-Glucose 6-phosphate (R01786, EC 2.7.1.2). Catalysed by glucokinase: MAMA39_04720.
(2) alpha-D-Glucose 6-phosphate => D-Glucose 1-phosphate. D-Glucose 1-phosphate <=> alpha-D-Glucose 6-phosphate (R00959, EC 5.4.2.2). Catalysed by phosphoglucomutase: MAMA39_03990.
(3) D-Glucose 1-phosphate => UDP-glucose. UTP + D-Glucose 1-phosphate <=> Diphosphate + UDP-glucose (R00289, EC 2.7.7.9). Catalysed by UTP--glucose-1-phosphate uridylyltransferase: MAMA39_04670.

[UDP-Galf biosynthesis, UDP-Glc => UDP-Galf (module M01004, complete in this genome)]
(1) UDP-glucose <=> UDP-alpha-D-galactose (R00291, EC 5.1.3.2). Catalysed by UDP-glucose 4-epimerase: MAMA39_05310.
(2) UDP-alpha-D-galactose <=> UDP-alpha-D-galactofuranose (R00505, EC 5.4.99.9). Catalysed by UDP-galactopyranose mutase: MAMA39_00810.

[GDP-Man biosynthesis, Fru-6P => GDP-Man (module M01000, partly present)]
(1) D-Fructose 6-phosphate <=> D-Mannose 6-phosphate. D-Mannose 6-phosphate <=> D-Fructose 6-phosphate (R00772, EC 5.3.1.8). Catalysed by mannose-6-phosphate isomerase: MAMA39_05030.
(2) D-Mannose 6-phosphate <=> D-Mannose 1-phosphate (R01818, EC 5.4.2.8). Catalysed by phosphomannomutase: MAMA39_03600.
(3) D-Mannose 1-phosphate => GDP-mannose. Reaction R00885. No gene is listed for this step.

[Further reactions]
D-glycero-beta-D-manno-Heptose 7-phosphate => D-glycero-beta-D-manno-Heptose 1,7-bisphosphate. ATP + D-glycero-beta-D-manno-Heptose 7-phosphate <=> ADP + D-glycero-beta-D-manno-Heptose 1,7-bisphosphate (R05646, EC 2.7.1.167). Catalysed by D-beta-D-heptose 7-phosphate kinase / D-beta-D-heptose 1-phosphate adenosyltransferase: MAMA39_02770.
D-glycero-beta-D-manno-Heptose 1-phosphate => ADP-D-glycero-beta-D-manno-heptose. ATP + D-glycero-beta-D-manno-Heptose 1-phosphate <=> Diphosphate + ADP-D-glycero-beta-D-manno-heptose (R05644, EC 2.7.7.70). Catalysed by D-beta-D-heptose 7-phosphate kinase / D-beta-D-heptose 1-phosphate adenosyltransferase: MAMA39_02770.
D-Glucose 1-phosphate => ADP-glucose. ATP + D-Glucose 1-phosphate <=> Diphosphate + ADP-glucose (R00948, EC 2.7.7.27). Catalysed by glucose-1-phosphate adenylyltransferase: MAMA39_04030, MAMA39_04040.
alpha-D-Glucose 6-phosphate <=> D-Fructose 6-phosphate (R13199, EC 5.3.1.9). Catalysed by glucose-6-phosphate isomerase: MAMA39_04340.
UDP-L-arabinose <=> UDP-L-arabinofuranose (R09009, EC 5.4.99.9). Catalysed by UDP-galactopyranose mutase: MAMA39_00810.

[Modules complete in this genome]
UDP-Glc biosynthesis, Glc => UDP-Glc (M00549)
UDP-Galf biosynthesis, UDP-Glc => UDP-Galf (M01004)
